One subsystem of P1_B4 (Mvgnu/glyclact), a genome-scale metabolic model of an organism or community that the file does not name: 3 reactions and 6 genes.
The model file names no subsystems; reactions are grouped by the subsystem or pathway that their identifiers have in BiGG, VMH, KEGG or MetaCyc, so a group may be only a fragment of its pathway.

reaction | equation | compartment | EC | gene rule | PMID
Alcohol dehydrogenase  glycerol  NADP | D-Glyceraldehyde + H+ + NADPH ⇌ Glycerol + NADP+ | cytosol | 1.1.1.2, 1.1.1.21, 1.1.1.372, 1.1.1.72 | PKLBCIOL_03667 or PKLBCIOL_04661 | -
Dihydroxyacetone kinase | ATP + Dihydroxyacetone → ADP + Dihydroxyacetone phosphate + H+ | cytosol | 2.7.1.29 | PKLBCIOL_02688 or PKLBCIOL_04104 | -
D-Glyceraldehyde dehydrogenase | D-Glyceraldehyde + H2O + NAD+ → (R)-Glycerate + 2 H+ + NADH | cytosol | 1.2.1.3 | PKLBCIOL_02858 or PKLBCIOL_03199 | -

Genes: PKLBCIOL_03667, PKLBCIOL_04661, PKLBCIOL_02688, PKLBCIOL_04104, PKLBCIOL_02858, PKLBCIOL_03199

Subsystem: Glycerolipid metabolism